beta-Alanine metabolism - Clostridium botulinum A Hall
KEGG pathway cbh00410
Organism: Clostridium botulinum A Hall (Prokaryotes > Bacteria > Clostridia > Clostridium)
Projected from a reference pathway through KEGG orthologs, so not all of it need apply to this organism.
Only part of this genome's gene assignments is listed here.
Class: Metabolism > Metabolism of other amino acids

Pyrimidine degradation, uracil => beta-alanine, thymine => 3-aminoisobutanoate (module M00046, complete in this genome):
1) Uracil <=> 5,6-Dihydrouracil. 5,6-Dihydrouracil + NAD+ <=> Uracil + NADH + H+ (R00977, EC 1.3.1.1). Catalysed by dihydropyrimidine dehydrogenase (NAD+) subunit PreT: CLC_2696; dihydropyrimidine dehydrogenase (NAD+) subunit PreA: CLC_2695.
2) 5,6-Dihydrouracil <=> 3-Ureidopropionate. 5,6-Dihydrouracil + H2O <=> 3-Ureidopropionate (R02269, EC 3.5.2.2). Catalysed by dihydropyrimidinase: hydA (CLC_2783).
3) 3-Ureidopropionate <=> beta-Alanine. 3-Ureidopropionate + H2O <=> beta-Alanine + CO2 + Ammonia (R00905, EC 3.5.1.6). Catalysed by beta-ureidopropionase / N-carbamoyl-L-amino-acid hydrolase: atcC (CLC_0684).
4) New starting compound: Thymine => (R)-5,6-Dihydrothymine. (R)-5,6-Dihydrothymine + NAD+ <=> Thymine + NADH + H+ (R11026, EC 1.3.1.1). Catalysed by dihydropyrimidine dehydrogenase (NAD+) subunit PreT: CLC_2696; dihydropyrimidine dehydrogenase (NAD+) subunit PreA: CLC_2695.
5) (R)-5,6-Dihydrothymine => (R)-3-Ureidoisobutyrate. (R)-5,6-Dihydrothymine + H2O <=> (R)-3-Ureidoisobutyrate (R03055, EC 3.5.2.2). Catalysed by dihydropyrimidinase: hydA.
6) (R)-3-Ureidoisobutyrate => (R)-3-Amino-2-methylpropanoate. (R)-3-Ureidoisobutyrate + H2O <=> (R)-3-Amino-2-methylpropanoate + CO2 + Ammonia (R04666, EC 3.5.1.6). Catalysed by beta-ureidopropionase / N-carbamoyl-L-amino-acid hydrolase: atcC.

Further reactions:
  Propanoyl-CoA <=> Propenoyl-CoA. Electron-transferring flavoprotein + Propanoyl-CoA <=> Reduced electron-transferring flavoprotein + Propenoyl-CoA (R04432, EC 1.3.8.1). Catalysed by butyryl-CoA dehydrogenase: bcd (CLC_3109).
  beta-Alanine => Pantothenate. ATP + (R)-Pantoate + beta-Alanine <=> AMP + Diphosphate + Pantothenate (R02473, EC 6.3.2.1). Catalysed by pantoate--beta-alanine ligase: panC (CLC_0490).
  L-Aspartate => beta-Alanine. L-Aspartate <=> beta-Alanine + CO2 (R00489, EC 4.1.1.11, 4.1.1.15). Catalysed by aspartate 1-decarboxylase: panD (CLC_0489); glutamate decarboxylase: CLC_1861.
  3-Aminopropanal => beta-Alanine. 3-Aminopropanal + NAD+ + H2O <=> beta-Alanine + NADH + H+ (R00904, EC 1.2.1.3). Catalysed by aldehyde dehydrogenase (NAD+): CLC_1151.
  4-Aminobutyraldehyde => 4-Aminobutanoate. 4-Aminobutyraldehyde + NAD+ + H2O <=> 4-Aminobutanoate + NADH + H+ (R02549, EC 1.2.1.3). Catalysed by aldehyde dehydrogenase (NAD+): CLC_1151.

Modules complete in this genome:
  Pyrimidine degradation, uracil => beta-alanine, thymine => 3-aminoisobutanoate (M00046)
